One subsystem of Pseudomonas_E_yamanorum_MAG_02__testmultiplegenomes_RAST_fbamodel_SEED_model (TheMEMOLab/SalmonMicrobialGenomeAtlas_SMGA), a genome-scale metabolic model of an organism or community that the file does not name: 14 reactions and 21 genes.
The model file names no subsystems; reactions are grouped by the subsystem or pathway that their identifiers have in BiGG, VMH, KEGG or MetaCyc, so a group may be only a fragment of its pathway.

1. NADPH:NAD+ oxidoreductase (B-specific), EC 1.6.1.1, 1.6.1.2, 1.6.1.3
   NAD + NADPH → NADH + NADP  (cytosol_0)
   Genes: Pseudomonas_E_yamanorum_MAG_02__testmultiplegenomes.RAST.CDS.2460 or Pseudomonas_E_yamanorum_MAG_02__testmultiplegenomes.RAST.CDS.4638 or Pseudomonas_E_yamanorum_MAG_02__testmultiplegenomes.RAST.CDS.2461 or (Pseudomonas_E_yamanorum_MAG_02__testmultiplegenomes.RAST.CDS.2459 or Pseudomonas_E_yamanorum_MAG_02__testmultiplegenomes.RAST.CDS.4162)

2. ATP:NAD+ 2'-phosphotransferase, EC 2.7.1.23
   ATP + NAD ⇌ NADP + ADP + H+  (cytosol_0)
   Genes: Pseudomonas_E_yamanorum_MAG_02__testmultiplegenomes.RAST.CDS.282

3. Nicotinamide amidohydrolase, EC 3.5.1.19, 3.5.1.4
   H2O + Nicotinamide → NH3 + Niacin  (cytosol_0)
   Genes: Pseudomonas_E_yamanorum_MAG_02__testmultiplegenomes.RAST.CDS.1512

4. nicotinic acid mononucleotide pyrophosphorylase, EC 2.4.2.11, 6.3.4.21
   H2O + ATP + PRPP + Niacin → ADP + Phosphate + PPi + H+ + Nicotinate ribonucleotide  (cytosol_0)
   Genes: (Pseudomonas_E_yamanorum_MAG_02__testmultiplegenomes.RAST.CDS.788 or Pseudomonas_E_yamanorum_MAG_02__testmultiplegenomes.RAST.CDS.1008) or Pseudomonas_E_yamanorum_MAG_02__testmultiplegenomes.RAST.CDS.598

5. Nicotinate D-ribonucleotide phosphohydrolase, EC 3.1.3.5
   H2O + Nicotinate ribonucleotide → Phosphate + Nicotinate D-ribonucleoside  (cytosol_0)
   Genes: Pseudomonas_E_yamanorum_MAG_02__testmultiplegenomes.RAST.CDS.4962 or Pseudomonas_E_yamanorum_MAG_02__testmultiplegenomes.RAST.CDS.2823 or Pseudomonas_E_yamanorum_MAG_02__testmultiplegenomes.RAST.CDS.4962

6. Nicotinamide-D-ribonucleotide amidohydrolase, EC 3.5.1.42
   H2O + Nicotinamide ribonucleotide ⇌ NH3 + Nicotinate ribonucleotide  (cytosol_0)
   Genes: Pseudomonas_E_yamanorum_MAG_02__testmultiplegenomes.RAST.CDS.2504

7. Nicotinate D ribonucleotide diphosphate phosphoribosyltransferase, EC 2.4.2.11
   PPi + Nicotinate ribonucleotide ⇌ PRPP + Niacin  (cytosol_0)
   Genes: (Pseudomonas_E_yamanorum_MAG_02__testmultiplegenomes.RAST.CDS.1008 or Pseudomonas_E_yamanorum_MAG_02__testmultiplegenomes.RAST.CDS.788) or Pseudomonas_E_yamanorum_MAG_02__testmultiplegenomes.RAST.CDS.598

8. NAD+ phosphohydrolase, EC 3.6.1.22, 3.6.1.9
   H2O + NAD → AMP + 2 H+ + Nicotinamide ribonucleotide  (cytosol_0)
   Genes: Pseudomonas_E_yamanorum_MAG_02__testmultiplegenomes.RAST.CDS.1868

9. Nicotinamide ribonucleotide phosphohydrolase, EC 3.1.3.5
   H2O + Nicotinamide ribonucleotide → Phosphate + N-Ribosylnicotinamide  (cytosol_0)
   Genes: Pseudomonas_E_yamanorum_MAG_02__testmultiplegenomes.RAST.CDS.2823 or Pseudomonas_E_yamanorum_MAG_02__testmultiplegenomes.RAST.CDS.4962

10. ATP:N-ribosylnicotinamide 5'-phosphotransferase, EC 2.7.1.22
   ATP + N-Ribosylnicotinamide → ADP + H+ + Nicotinamide ribonucleotide  (cytosol_0)
   Genes: Pseudomonas_E_yamanorum_MAG_02__testmultiplegenomes.RAST.CDS.2875

11. ATP:nicotinamide-nucleotide adenylyltransferase, EC 2.7.7.1, 2.7.7.18
   Nicotinamide ribonucleotide + ATP → PPi + NAD  (cytosol_0)
   Genes: unknown gene

12. L aspartate oxygen oxidoreductase, EC 1.4.3.16
   O2 + L-Aspartate → H2O2 + H+ + Iminoaspartate  (cytosol_0)
   Genes: Pseudomonas_E_yamanorum_MAG_02__testmultiplegenomes.RAST.CDS.4870 or Pseudomonas_E_yamanorum_MAG_02__testmultiplegenomes.RAST.CDS.4012

13. glycerone phosphate iminosuccinate alkyltransferase cyclizing, EC 2.5.1.72
   Glycerone-phosphate + Iminoaspartate → 2 H2O + Phosphate + Quinolinate  (cytosol_0)
   Genes: Pseudomonas_E_yamanorum_MAG_02__testmultiplegenomes.RAST.CDS.5126

14. deamido NAD plus ammonia ligase AMP forming, EC 6.3.1.5, 6.3.5.1
   ATP + NH3 + Deamido-NAD → NAD + PPi + AMP + 2 H+  (cytosol_0)
   Genes: Pseudomonas_E_yamanorum_MAG_02__testmultiplegenomes.RAST.CDS.830 or Pseudomonas_E_yamanorum_MAG_02__testmultiplegenomes.RAST.CDS.1009 or Pseudomonas_E_yamanorum_MAG_02__testmultiplegenomes.RAST.CDS.597

Genes: Pseudomonas_E_yamanorum_MAG_02__testmultiplegenomes.RAST.CDS.2460, Pseudomonas_E_yamanorum_MAG_02__testmultiplegenomes.RAST.CDS.4638, Pseudomonas_E_yamanorum_MAG_02__testmultiplegenomes.RAST.CDS.2461, Pseudomonas_E_yamanorum_MAG_02__testmultiplegenomes.RAST.CDS.2459, Pseudomonas_E_yamanorum_MAG_02__testmultiplegenomes.RAST.CDS.4162, Pseudomonas_E_yamanorum_MAG_02__testmultiplegenomes.RAST.CDS.282, Pseudomonas_E_yamanorum_MAG_02__testmultiplegenomes.RAST.CDS.5126, Pseudomonas_E_yamanorum_MAG_02__testmultiplegenomes.RAST.CDS.4962, Pseudomonas_E_yamanorum_MAG_02__testmultiplegenomes.RAST.CDS.2823, Pseudomonas_E_yamanorum_MAG_02__testmultiplegenomes.RAST.CDS.2504, Pseudomonas_E_yamanorum_MAG_02__testmultiplegenomes.RAST.CDS.1512, Pseudomonas_E_yamanorum_MAG_02__testmultiplegenomes.RAST.CDS.788, Pseudomonas_E_yamanorum_MAG_02__testmultiplegenomes.RAST.CDS.1008, Pseudomonas_E_yamanorum_MAG_02__testmultiplegenomes.RAST.CDS.598, Pseudomonas_E_yamanorum_MAG_02__testmultiplegenomes.RAST.CDS.1868, Pseudomonas_E_yamanorum_MAG_02__testmultiplegenomes.RAST.CDS.2875, Pseudomonas_E_yamanorum_MAG_02__testmultiplegenomes.RAST.CDS.4870, Pseudomonas_E_yamanorum_MAG_02__testmultiplegenomes.RAST.CDS.4012, Pseudomonas_E_yamanorum_MAG_02__testmultiplegenomes.RAST.CDS.830, Pseudomonas_E_yamanorum_MAG_02__testmultiplegenomes.RAST.CDS.1009, Pseudomonas_E_yamanorum_MAG_02__testmultiplegenomes.RAST.CDS.597

Subsystem: Nicotinate and nicotinamide metabolism